One subsystem of test (arendma/Crekapp), a genome-scale metabolic model of an organism or community that the file does not name: 114 reactions and 32 genes.

- L-Aspartate + Prephenate -> L-Arogenate + H+ + Oxaloacetate in the cytosol. L-arogenate:2-oxaloacetate aminotransferase (EC 2.6.1.78), encoded by A0A2K3E3U1.
- L-Arogenate + 2 H+ + 4.5537e-05 prot_A0A2K3DMS7 -> CO2 + H2O + L-Phenylalanine in the cytosol. L-arogenate hydro-lyase (decarboxylating; L-phenylalanine-forming) (No1), encoded by A0A2K3DMS7.
- ATP + L-Phenylalanine + tRNA(Phe) -> pmet_PHETL in the cytosol. phenylalanine---tRNA ligase (arm), encoded by A8J168 or A0A2K3D1B0.
- 4.6066e-07 prot_A8J168 + pmet_PHETL -> AMP + H+ + L-Phenylalanyl-tRNA(Phe) + Diphosphate in the cytosol. phenylalanine---tRNA ligase (No1), encoded by A8J168.
- H2O + L-Phenylalanyl-tRNA(Phe) -> pmet_PHETAH in the cytosol. Phenylalanine-tRNA aminoacylhydrolase (arm), encoded by A0A2K3CS54 or A0A2K3E085.
- 0.00021368 prot_A0A2K3CS54 + pmet_PHETAH -> L-Phenylalanine + tRNA(Phe) in the cytosol. Phenylalanine-tRNA aminoacylhydrolase (No1), encoded by A0A2K3CS54.
- 2-Oxoglutarate + L-Phenylalanine -> pmet_POAT_REV in the cytosol. L-Phenylalanine:2-oxoglutarate aminotransferase (reversible) (arm), encoded by A8J3D3 or A8I263 or A8J129 or A0A2K3E3U1.
- 1.2801e-06 prot_A8J3D3 + pmet_POAT_REV -> L-Glutamate + Phenylpyruvate in the cytosol. L-Phenylalanine:2-oxoglutarate aminotransferase (reversible) (No1), encoded by A8J3D3.
- L-Glutamate + Prephenate -> 2-Oxoglutarate + L-Arogenate + H+ in the cytosol. L-arogenate:2-oxoglutarate aminotransferase (EC 2.6.1.79), encoded by A0A2K3E3U1.
- 2-Oxoglutarate + L-Tyrosine -> pmet_TYRTA_REV in the cytosol. tyrosine transaminase (reversible) (arm), encoded by A8J3D3 or A8I263 or A8J129.
- 1.2801e-06 prot_A8J3D3 + pmet_TYRTA_REV -> 3-(4-Hydroxyphenyl)pyruvate + L-Glutamate in the cytosol. tyrosine transaminase (reversible) (No1), encoded by A8J3D3.
- 3-(4-Hydroxyphenyl)pyruvate + L-Glutamate -> pmet_TYRTA in the cytosol. tyrosine transaminase (arm), encoded by A8J3D3 or A8I263 or A8J129.
- 4.1459e-07 prot_A8J3D3 + pmet_TYRTA -> 2-Oxoglutarate + L-Tyrosine in the cytosol. tyrosine transaminase (No1), encoded by A8J3D3.
- ATP + tRNA(Tyr) + L-Tyrosine -> pmet_TYRTL in the cytosol. tyrosine---tRNA ligase (arm), encoded by A0A2K3DVA7 or A8JAY5.
- pmet_TYRTL + 6.1728e-06 prot_A0A2K3DVA7 -> AMP + H+ + Diphosphate + L-Tyrosyl-tRNA(Tyr) in the cytosol. tyrosine---tRNA ligase (No1), encoded by A0A2K3DVA7.
- H2O + L-Tyrosyl-tRNA(Tyr) -> pmet_TYRTAAH in the cytosol. tyrosine-tRNA aminoacylhydrolase (arm), encoded by A0A2K3CS54 or A0A2K3E085.
- 0.00021368 prot_A0A2K3CS54 + pmet_TYRTAAH -> tRNA(Tyr) + L-Tyrosine in the cytosol. tyrosine-tRNA aminoacylhydrolase (No1), encoded by A0A2K3CS54.
- 0.00021368 prot_A0A2K3E085 + pmet_TYRTAAH -> tRNA(Tyr) + L-Tyrosine in the cytosol. tyrosine-tRNA aminoacylhydrolase (No2), encoded by A0A2K3E085.
- pmet_TYRTL + 6.1728e-06 prot_A8JAY5 -> AMP + H+ + Diphosphate + L-Tyrosyl-tRNA(Tyr) in the cytosol. tyrosine---tRNA ligase (No2), encoded by A8JAY5.
- 4.1459e-07 prot_A8I263 + pmet_TYRTA -> 2-Oxoglutarate + L-Tyrosine in the cytosol. tyrosine transaminase (No2), encoded by A8I263.
- 4.1459e-07 prot_A8J129 + pmet_TYRTA -> 2-Oxoglutarate + L-Tyrosine in the cytosol. tyrosine transaminase (No3), encoded by A8J129.
- L-Glutamate + Phenylpyruvate -> pmet_POAT in the cytosol. L-Phenylalanine:2-oxoglutarate aminotransferase (arm), encoded by A8J3D3 or A8I263 or A8J129 or A0A2K3E3U1.
- 4.1459e-07 prot_A8J3D3 + pmet_POAT -> 2-Oxoglutarate + L-Phenylalanine in the cytosol. L-Phenylalanine:2-oxoglutarate aminotransferase (No1), encoded by A8J3D3.
- 4.1459e-07 prot_A8I263 + pmet_POAT -> 2-Oxoglutarate + L-Phenylalanine in the cytosol. L-Phenylalanine:2-oxoglutarate aminotransferase (No2), encoded by A8I263.
- 4.1459e-07 prot_A8J129 + pmet_POAT -> 2-Oxoglutarate + L-Phenylalanine in the cytosol. L-Phenylalanine:2-oxoglutarate aminotransferase (No3), encoded by A8J129.
- 4.1459e-07 prot_A0A2K3E3U1 + pmet_POAT -> 2-Oxoglutarate + L-Phenylalanine in the cytosol. L-Phenylalanine:2-oxoglutarate aminotransferase (No4), encoded by A0A2K3E3U1.
- 1.2801e-06 prot_A8I263 + pmet_TYRTA_REV -> 3-(4-Hydroxyphenyl)pyruvate + L-Glutamate in the cytosol. tyrosine transaminase (reversible) (No2), encoded by A8I263.
- 1.2801e-06 prot_A8J129 + pmet_TYRTA_REV -> 3-(4-Hydroxyphenyl)pyruvate + L-Glutamate in the cytosol. tyrosine transaminase (reversible) (No3), encoded by A8J129.
- 1.2801e-06 prot_A8I263 + pmet_POAT_REV -> L-Glutamate + Phenylpyruvate in the cytosol. L-Phenylalanine:2-oxoglutarate aminotransferase (reversible) (No2), encoded by A8I263.
- 1.2801e-06 prot_A8J129 + pmet_POAT_REV -> L-Glutamate + Phenylpyruvate in the cytosol. L-Phenylalanine:2-oxoglutarate aminotransferase (reversible) (No3), encoded by A8J129.
- 1.2801e-06 prot_A0A2K3E3U1 + pmet_POAT_REV -> L-Glutamate + Phenylpyruvate in the cytosol. L-Phenylalanine:2-oxoglutarate aminotransferase (reversible) (No4), encoded by A0A2K3E3U1.
- 0.00021368 prot_A0A2K3E085 + pmet_PHETAH -> L-Phenylalanine + tRNA(Phe) in the cytosol. Phenylalanine-tRNA aminoacylhydrolase (No2), encoded by A0A2K3E085.
- 4.6066e-07 prot_A0A2K3D1B0 + pmet_PHETL -> AMP + H+ + L-Phenylalanyl-tRNA(Phe) + Diphosphate in the cytosol. phenylalanine---tRNA ligase (No2), encoded by A0A2K3D1B0.
- H+ + Prephenate + 0.0017361 prot_A0A2K3DMS7 -> CO2 + H2O + Phenylpyruvate in the cytosol. Prephenate dehydratase (No1), encoded by A0A2K3DMS7.
- Anthranilate + 5-Phospho-alpha-D-ribose 1-diphosphate -> H+ + Diphosphate + N-(5-Phospho-D-ribosyl)anthranilate in the chloroplast. N-(5-Phospho-D-ribosyl)anthranilate:pyrophosphate phosphoribosyl-transferase (EC 2.4.2.18), encoded by A0A2K3D9S0.
- N-(5-Phospho-D-ribosyl)anthranilate [chloroplast] + 4.0258e-06 prot_A8J650 [cytosol] -> 1-(2-Carboxyphenylamino)-1-deoxy-D-ribulose 5-phosphate [chloroplast]. phosphoribosylanthranilate isomerase (No1), encoded by A8J650.
- 1-(2-Carboxyphenylamino)-1-deoxy-D-ribulose 5-phosphate [chloroplast] + H+ [chloroplast] + 2.5025e-05 prot_A0A2K3D197 [cytosol] -> C'-(3-Indolyl)-glycerol 3-phosphate [chloroplast] + CO2 [chloroplast] + H2O [chloroplast]. indole-3-glycerol-phosphate synthase (No1), encoded by A0A2K3D197.
- C'-(3-Indolyl)-glycerol 3-phosphate [chloroplast] + 0.012456 prot_A0A2K3D4M6 [cytosol] + 0.012456 prot_A8IFZ9 [cytosol] -> D-glyceraldehyde 3-phosphate [chloroplast] + Indole [chloroplast]. D-glyceraldehyde-3-phosphate lyase (No1), encoded by A0A2K3D4M6 and A8IFZ9.
- Indole [chloroplast] + L-Serine [chloroplast] + 0.012456 prot_A0A2K3D4M6 [cytosol] + 0.012456 prot_A8IFZ9 [cytosol] -> H2O [chloroplast] + L-Tryptophan [chloroplast]. L-serine hydro-lyase (adding indole; L-tryptophan-forming), chloroplast (No1), encoded by A0A2K3D4M6 and A8IFZ9.
- C'-(3-Indolyl)-glycerol 3-phosphate [chloroplast] + L-Serine [chloroplast] + 0.012456 prot_A0A2K3D4M6 [cytosol] + 0.012456 prot_A8IFZ9 [cytosol] -> D-glyceraldehyde 3-phosphate [chloroplast] + H2O [chloroplast] + L-Tryptophan [chloroplast]. L-serine hydrolyase (No1), encoded by A0A2K3D4M6 and A8IFZ9.
- 1-(2-Carboxyphenylamino)-1-deoxy-D-ribulose 5-phosphate [chloroplast] + 4.0258e-06 prot_A8J650 [cytosol] -> N-(5-Phospho-D-ribosyl)anthranilate [chloroplast]. phosphoribosylanthranilate isomerase (reversible) (No1), encoded by A8J650.
- NAD+ + Prephenate -> 3-(4-Hydroxyphenyl)pyruvate + CO2 + NADH in the chloroplast. Prephenate:NAD+ oxidoreductase(decarboxylating) (EC 1.3.1.12), no gene assigned.
- 3-(4-Hydroxyphenyl)pyruvate + L-Glutamate -> pmet_TYRTAh in the chloroplast. tyrosine transaminase, chloroplast (arm), encoded by A8J3D3 or A8I263 or A8J129.
- 4.1459e-07 prot_A8J3D3 [cytosol] + pmet_TYRTAh [chloroplast] -> 2-Oxoglutarate [chloroplast] + L-Tyrosine [chloroplast]. tyrosine transaminase, chloroplast (No1), encoded by A8J3D3.
- 2-Oxoglutarate + L-Phenylalanine -> pmet_POATh_REV in the chloroplast. L-Phenylalanine:2-oxoglutarate aminotransferase, chloroplast (reversible) (arm), encoded by A8J3D3 or A8I263 or A8J129 or A0A2K3E3U1.
- 1.2801e-06 prot_A8J3D3 [cytosol] + pmet_POATh_REV [chloroplast] -> L-Glutamate [chloroplast] + Phenylpyruvate [chloroplast]. L-Phenylalanine:2-oxoglutarate aminotransferase, chloroplast (reversible) (No1), encoded by A8J3D3.
- L-Glutamate + Prephenate -> 2-Oxoglutarate + L-Arogenate + H+ in the chloroplast. L-arogenate:2-oxoglutarate aminotransferase (EC 2.6.1.79), encoded by A0A2K3E3U1.
- 2-Oxoglutarate + L-Tyrosine -> pmet_TYRTAh_REV in the chloroplast. tyrosine transaminase, chloroplast (reversible) (arm), encoded by A8J3D3 or A8I263 or A8J129.
- 1.2801e-06 prot_A8J3D3 [cytosol] + pmet_TYRTAh_REV [chloroplast] -> 3-(4-Hydroxyphenyl)pyruvate [chloroplast] + L-Glutamate [chloroplast]. tyrosine transaminase, chloroplast (reversible) (No1), encoded by A8J3D3.
- L-Glutamate + Phenylpyruvate -> pmet_POATh in the chloroplast. L-Phenylalanine:2-oxoglutarate aminotransferase, chloroplast (arm), encoded by A8J3D3 or A8I263 or A8J129 or A0A2K3E3U1.
- 4.1459e-07 prot_A8J3D3 [cytosol] + pmet_POATh [chloroplast] -> 2-Oxoglutarate [chloroplast] + L-Phenylalanine [chloroplast]. L-Phenylalanine:2-oxoglutarate aminotransferase, chloroplast (No1), encoded by A8J3D3.
- 4.1459e-07 prot_A8I263 [cytosol] + pmet_POATh [chloroplast] -> 2-Oxoglutarate [chloroplast] + L-Phenylalanine [chloroplast]. L-Phenylalanine:2-oxoglutarate aminotransferase, chloroplast (No2), encoded by A8I263.
- 4.1459e-07 prot_A8J129 [cytosol] + pmet_POATh [chloroplast] -> 2-Oxoglutarate [chloroplast] + L-Phenylalanine [chloroplast]. L-Phenylalanine:2-oxoglutarate aminotransferase, chloroplast (No3), encoded by A8J129.
- 4.1459e-07 prot_A0A2K3E3U1 [cytosol] + pmet_POATh [chloroplast] -> 2-Oxoglutarate [chloroplast] + L-Phenylalanine [chloroplast]. L-Phenylalanine:2-oxoglutarate aminotransferase, chloroplast (No4), encoded by A0A2K3E3U1.
- 1.2801e-06 prot_A8I263 [cytosol] + pmet_TYRTAh_REV [chloroplast] -> 3-(4-Hydroxyphenyl)pyruvate [chloroplast] + L-Glutamate [chloroplast]. tyrosine transaminase, chloroplast (reversible) (No2), encoded by A8I263.
- 1.2801e-06 prot_A8J129 [cytosol] + pmet_TYRTAh_REV [chloroplast] -> 3-(4-Hydroxyphenyl)pyruvate [chloroplast] + L-Glutamate [chloroplast]. tyrosine transaminase, chloroplast (reversible) (No3), encoded by A8J129.
- L-Arogenate [chloroplast] + H+ [chloroplast] + NADP+ [chloroplast] + 7.4471e-06 prot_A8J1W1 [cytosol] -> CO2 [chloroplast] + NADPH [chloroplast] + L-Tyrosine [chloroplast]. L-arogenate:NADP+ oxidoreductase (No1), encoded by A8J1W1.
- L-Arogenate [chloroplast] + 2 H+ [chloroplast] + 4.5537e-05 prot_A0A2K3DMS7 [cytosol] -> CO2 [chloroplast] + H2O [chloroplast] + L-Phenylalanine [chloroplast]. L-arogenate hydro-lyase (decarboxylating; L-phenylalanine-forming) (No1), encoded by A0A2K3DMS7.
- 1.2801e-06 prot_A8I263 [cytosol] + pmet_POATh_REV [chloroplast] -> L-Glutamate [chloroplast] + Phenylpyruvate [chloroplast]. L-Phenylalanine:2-oxoglutarate aminotransferase, chloroplast (reversible) (No2), encoded by A8I263.
- 1.2801e-06 prot_A8J129 [cytosol] + pmet_POATh_REV [chloroplast] -> L-Glutamate [chloroplast] + Phenylpyruvate [chloroplast]. L-Phenylalanine:2-oxoglutarate aminotransferase, chloroplast (reversible) (No3), encoded by A8J129.
- 1.2801e-06 prot_A0A2K3E3U1 [cytosol] + pmet_POATh_REV [chloroplast] -> L-Glutamate [chloroplast] + Phenylpyruvate [chloroplast]. L-Phenylalanine:2-oxoglutarate aminotransferase, chloroplast (reversible) (No4), encoded by A0A2K3E3U1.
- 4.1459e-07 prot_A8I263 [cytosol] + pmet_TYRTAh [chloroplast] -> 2-Oxoglutarate [chloroplast] + L-Tyrosine [chloroplast]. tyrosine transaminase, chloroplast (No2), encoded by A8I263.
- 4.1459e-07 prot_A8J129 [cytosol] + pmet_TYRTAh [chloroplast] -> 2-Oxoglutarate [chloroplast] + L-Tyrosine [chloroplast]. tyrosine transaminase, chloroplast (No3), encoded by A8J129.
- L-Aspartate + Prephenate -> L-Arogenate + H+ + Oxaloacetate in the chloroplast. L-arogenate:2-oxaloacetate aminotransferase (EC 2.6.1.78), encoded by A0A2K3E3U1.
- chorismate [chloroplast] + 7.6947e-07 prot_A8J7L1 [cytosol] -> Prephenate [chloroplast]. Chorismate mutase (No1), encoded by A8J7L1.
- Prephenate [chloroplast] + 2.9507e-09 prot_A8J7L1 [cytosol] -> chorismate [chloroplast]. Chorismate mutase (reversible) (No1), encoded by A8J7L1.
- chorismate + L-Glutamine -> pmet_ATNS in the chloroplast. Anthrnailate synthase (arm), encoded by (A0A2K3DXS3 and A8HP28) or (A0A2K3DRC8 and A8HP28).
- 0.00035162 prot_A0A2K3DXS3 [cytosol] + 0.00035162 prot_A8HP28 [cytosol] + pmet_ATNS [chloroplast] -> Anthranilate [chloroplast] + L-Glutamate [chloroplast] + H+ [chloroplast] + Pyruvate [chloroplast]. Anthrnailate synthase (No1), encoded by A0A2K3DXS3 and A8HP28.
- 0.00047893 prot_A8HP28 [cytosol] + pmet_ATNS [chloroplast] + 0.00047893 prot_A0A2K3DRC8 [cytosol] -> Anthranilate [chloroplast] + L-Glutamate [chloroplast] + H+ [chloroplast] + Pyruvate [chloroplast]. Anthrnailate synthase (No2), encoded by A0A2K3DRC8 and A8HP28.
- chorismate + Ammonium -> pmet_ATNS_nh4 in the chloroplast. Anthranilate synthase, ammonia (arm), encoded by (A0A2K3DXS3 and A8HP28) or (A0A2K3DRC8 and A8HP28).
- 0.01634 prot_A0A2K3DXS3 [cytosol] + 0.01634 prot_A8HP28 [cytosol] + pmet_ATNS_nh4 [chloroplast] -> Anthranilate [chloroplast] + H+ [chloroplast] + H2O [chloroplast] + Pyruvate [chloroplast]. Anthranilate synthase, ammonia (No1), encoded by A0A2K3DXS3 and A8HP28.
- 0.00047893 prot_A8HP28 [cytosol] + 0.00047893 prot_A0A2K3DRC8 [cytosol] + pmet_ATNS_nh4 [chloroplast] -> Anthranilate [chloroplast] + H+ [chloroplast] + H2O [chloroplast] + Pyruvate [chloroplast]. Anthranilate synthase, ammonia (No2), encoded by A0A2K3DRC8 and A8HP28.
- 3-Dehydroquinate [chloroplast] + 2.4366e-06 prot_A0A2K3DHZ1 [cytosol] -> 3-Dehydroshikimate [chloroplast] + H2O [chloroplast]. 3-deydroquinate dehydratase (No1), encoded by A0A2K3DHZ1.
- 3-Dehydroshikimate [chloroplast] + H+ [chloroplast] + NADPH [chloroplast] + 2.898e-06 prot_A0A2K3DHZ1 [cytosol] -> NADP+ [chloroplast] + Shikimate [chloroplast]. Shikimate dehydrogenase (No1), encoded by A0A2K3DHZ1.
- ATP + Shikimate -> pmet_SKK in the chloroplast. Shikimate kinase (arm), encoded by A0A2K3DA77 or A0A2K3CTG0.
- pmet_SKK [chloroplast] + 4.6296e-06 prot_A0A2K3DA77 [cytosol] -> ADP [chloroplast] + H+ [chloroplast] + Shikimate 5-phosphate [chloroplast]. Shikimate kinase (No1), encoded by A0A2K3DA77.
- Phosphoenolpyruvate [chloroplast] + Shikimate 5-phosphate [chloroplast] + 8.2672e-06 prot_A8JH48 [cytosol] -> 5-O-(1-Carboxyvinyl)-3-phosphoshikimate [chloroplast] + Phosphate [chloroplast]. 3-phosphoshikimate 1-carboxyvinyltransferase (No1), encoded by A8JH48.
- 5-O-(1-Carboxyvinyl)-3-phosphoshikimate [chloroplast] + 0.00031928 prot_A0A2K3DVB7 [cytosol] -> chorismate [chloroplast] + Phosphate [chloroplast]. Chorismate synthase (No1), encoded by A0A2K3DVB7.
- 5-O-(1-Carboxyvinyl)-3-phosphoshikimate [chloroplast] + Phosphate [chloroplast] + 5.144e-05 prot_A8JH48 [cytosol] -> Phosphoenolpyruvate [chloroplast] + Shikimate 5-phosphate [chloroplast]. 3-phosphoshikimate 1-carboxyvinyltransferase (reversible) (No1), encoded by A8JH48.
- D-Erythrose 4-phosphate [chloroplast] + H2O [chloroplast] + Phosphoenolpyruvate [chloroplast] + 2.2769e-06 prot_A8J6Q7 [cytosol] -> 2-Dehydro-3-deoxy-D-arabino-heptonate 7-phosphate [chloroplast] + Phosphate [chloroplast]. 3-deoxy-7-phosphoheptulonate synthase (No1), encoded by A8J6Q7.
- 2-Dehydro-3-deoxy-D-arabino-heptonate 7-phosphate [chloroplast] + 1.462e-05 prot_A8J463 [cytosol] -> 3-Dehydroquinate [chloroplast] + Phosphate [chloroplast]. 3-dehydroquinate synthase (No1), encoded by A8J463.
- pmet_SKK [chloroplast] + 4.6296e-06 prot_A0A2K3CTG0 [cytosol] -> ADP [chloroplast] + H+ [chloroplast] + Shikimate 5-phosphate [chloroplast]. Shikimate kinase (No2), encoded by A0A2K3CTG0.
- NADP+ [chloroplast] + Shikimate [chloroplast] + 6.4901e-07 prot_A0A2K3DHZ1 [cytosol] -> 3-Dehydroshikimate [chloroplast] + H+ [chloroplast] + NADPH [chloroplast]. Shikimate dehydrogenase (reversible) (No1), encoded by A0A2K3DHZ1.
- 3-Dehydroshikimate [chloroplast] + H2O [chloroplast] + 2.898e-06 prot_A0A2K3DHZ1 [cytosol] -> 3-Dehydroquinate [chloroplast]. 3-deydroquinate dehydratase (reversible) (No1), encoded by A0A2K3DHZ1.
- L-Glutamate + Phenylpyruvate -> pmet_POATm in the mitochondria. L-Phenylalanine:2-oxoglutarate aminotransferase, mitochondria (arm), encoded by A8J3D3 or A8I263 or A8J129 or A0A2K3DMH6.
- 4.1459e-07 prot_A8J3D3 [cytosol] + pmet_POATm [mitochondria] -> 2-Oxoglutarate [mitochondria] + L-Phenylalanine [mitochondria]. L-Phenylalanine:2-oxoglutarate aminotransferase, mitochondria (No1), encoded by A8J3D3.
- 2-Oxoglutarate + L-Phenylalanine -> pmet_POATm_REV in the mitochondria. L-Phenylalanine:2-oxoglutarate aminotransferase, mitochondria (reversible) (arm), encoded by A8J3D3 or A8I263 or A8J129 or A0A2K3DMH6.
- 1.2801e-06 prot_A8J3D3 [cytosol] + pmet_POATm_REV [mitochondria] -> L-Glutamate [mitochondria] + Phenylpyruvate [mitochondria]. L-Phenylalanine:2-oxoglutarate aminotransferase, mitochondria (reversible) (No1), encoded by A8J3D3.
- 3-(4-Hydroxyphenyl)pyruvate + L-Glutamate -> pmet_TYRTAm in the mitochondria. tyrosine transaminase, mitochondria (arm), encoded by A8J3D3 or A8I263 or A8J129 or A0A2K3DMH6.
- 4.1459e-07 prot_A8J3D3 [cytosol] + pmet_TYRTAm [mitochondria] -> 2-Oxoglutarate [mitochondria] + L-Tyrosine [mitochondria]. tyrosine transaminase, mitochondria (No1), encoded by A8J3D3.
- 2-Oxoglutarate + L-Tyrosine -> pmet_TYRTAm_REV in the mitochondria. tyrosine transaminase, mitochondria (reversible) (arm), encoded by A8J3D3 or A8I263 or A8J129 or A0A2K3DMH6.
- 1.2801e-06 prot_A8J3D3 [cytosol] + pmet_TYRTAm_REV [mitochondria] -> 3-(4-Hydroxyphenyl)pyruvate [mitochondria] + L-Glutamate [mitochondria]. tyrosine transaminase, mitochondria (reversible) (No1), encoded by A8J3D3.
- 1.2801e-06 prot_A8I263 [cytosol] + pmet_TYRTAm_REV [mitochondria] -> 3-(4-Hydroxyphenyl)pyruvate [mitochondria] + L-Glutamate [mitochondria]. tyrosine transaminase, mitochondria (reversible) (No2), encoded by A8I263.
- 1.2801e-06 prot_A8J129 [cytosol] + pmet_TYRTAm_REV [mitochondria] -> 3-(4-Hydroxyphenyl)pyruvate [mitochondria] + L-Glutamate [mitochondria]. tyrosine transaminase, mitochondria (reversible) (No3), encoded by A8J129.
- 1.2801e-06 prot_A0A2K3DMH6 [cytosol] + pmet_TYRTAm_REV [mitochondria] -> 3-(4-Hydroxyphenyl)pyruvate [mitochondria] + L-Glutamate [mitochondria]. tyrosine transaminase, mitochondria (reversible) (No4), encoded by A0A2K3DMH6.
- 4.1459e-07 prot_A8I263 [cytosol] + pmet_TYRTAm [mitochondria] -> 2-Oxoglutarate [mitochondria] + L-Tyrosine [mitochondria]. tyrosine transaminase, mitochondria (No2), encoded by A8I263.
- 4.1459e-07 prot_A8J129 [cytosol] + pmet_TYRTAm [mitochondria] -> 2-Oxoglutarate [mitochondria] + L-Tyrosine [mitochondria]. tyrosine transaminase, mitochondria (No3), encoded by A8J129.
- 4.1459e-07 prot_A0A2K3DMH6 [cytosol] + pmet_TYRTAm [mitochondria] -> 2-Oxoglutarate [mitochondria] + L-Tyrosine [mitochondria]. tyrosine transaminase, mitochondria (No4), encoded by A0A2K3DMH6.
- 1.2801e-06 prot_A8I263 [cytosol] + pmet_POATm_REV [mitochondria] -> L-Glutamate [mitochondria] + Phenylpyruvate [mitochondria]. L-Phenylalanine:2-oxoglutarate aminotransferase, mitochondria (reversible) (No2), encoded by A8I263.
- 1.2801e-06 prot_A8J129 [cytosol] + pmet_POATm_REV [mitochondria] -> L-Glutamate [mitochondria] + Phenylpyruvate [mitochondria]. L-Phenylalanine:2-oxoglutarate aminotransferase, mitochondria (reversible) (No3), encoded by A8J129.
- 1.2801e-06 prot_A0A2K3DMH6 [cytosol] + pmet_POATm_REV [mitochondria] -> L-Glutamate [mitochondria] + Phenylpyruvate [mitochondria]. L-Phenylalanine:2-oxoglutarate aminotransferase, mitochondria (reversible) (No4), encoded by A0A2K3DMH6.
- ATP + L-Phenylalanine + tRNA(Phe) -> pmet_PHETLm in the mitochondria. phenylalanine---tRNA ligase (arm), encoded by A0A2K3E0H7 or A8J168 or A0A2K3D1B0.
- pmet_PHETLm [mitochondria] + 4.6066e-07 prot_A0A2K3E0H7 [cytosol] -> AMP [mitochondria] + H+ [mitochondria] + L-Phenylalanyl-tRNA(Phe) [mitochondria] + Diphosphate [mitochondria]. phenylalanine---tRNA ligase (No1), encoded by A0A2K3E0H7.
- pmet_PHETLm [mitochondria] + 4.6066e-07 prot_A8J168 [cytosol] -> AMP [mitochondria] + H+ [mitochondria] + L-Phenylalanyl-tRNA(Phe) [mitochondria] + Diphosphate [mitochondria]. phenylalanine---tRNA ligase (No2), encoded by A8J168.
- pmet_PHETLm [mitochondria] + 4.6066e-07 prot_A0A2K3D1B0 [cytosol] -> AMP [mitochondria] + H+ [mitochondria] + L-Phenylalanyl-tRNA(Phe) [mitochondria] + Diphosphate [mitochondria]. phenylalanine---tRNA ligase (No3), encoded by A0A2K3D1B0.
- 4.1459e-07 prot_A8I263 [cytosol] + pmet_POATm [mitochondria] -> 2-Oxoglutarate [mitochondria] + L-Phenylalanine [mitochondria]. L-Phenylalanine:2-oxoglutarate aminotransferase, mitochondria (No2), encoded by A8I263.
- 4.1459e-07 prot_A8J129 [cytosol] + pmet_POATm [mitochondria] -> 2-Oxoglutarate [mitochondria] + L-Phenylalanine [mitochondria]. L-Phenylalanine:2-oxoglutarate aminotransferase, mitochondria (No3), encoded by A8J129.
- 4.1459e-07 prot_A0A2K3DMH6 [cytosol] + pmet_POATm [mitochondria] -> 2-Oxoglutarate [mitochondria] + L-Phenylalanine [mitochondria]. L-Phenylalanine:2-oxoglutarate aminotransferase, mitochondria (No4), encoded by A0A2K3DMH6.
- ATP + tRNA(Trp) + L-Tryptophan -> pmet_TRPTL in the cytosol. tryptophan---tRNA ligase (arm), encoded by A8J5U1 or A0A2K3DSZ3.
- pmet_TRPTL + 0.00019841 prot_A8J5U1 -> AMP + H+ + Diphosphate + L-Tryptophanyl-tRNA(Trp) in the cytosol. tryptophan---tRNA ligase (No1), encoded by A8J5U1.
- H2O + L-Tryptophanyl-tRNA(Trp) -> pmet_TRPTAH in the cytosol. tryptophan-tRNA aminoacylhydrolase (arm), encoded by A0A2K3CS54 or A0A2K3E085.
- 0.00021368 prot_A0A2K3CS54 + pmet_TRPTAH -> tRNA(Trp) + L-Tryptophan in the cytosol. tryptophan-tRNA aminoacylhydrolase (No1), encoded by A0A2K3CS54.
- 0.00021368 prot_A0A2K3E085 + pmet_TRPTAH -> tRNA(Trp) + L-Tryptophan in the cytosol. tryptophan-tRNA aminoacylhydrolase (No2), encoded by A0A2K3E085.
- pmet_TRPTL + 0.00019841 prot_A0A2K3DSZ3 -> AMP + H+ + Diphosphate + L-Tryptophanyl-tRNA(Trp) in the cytosol. tryptophan---tRNA ligase (No2), encoded by A0A2K3DSZ3.

Subsystem: Phenylalanine, tyrosine and tryptophan biosynthesis